seed:Coenzyme B12 biosynthesis in Pseudomonas putida KT2440
Subsystem of Pseudomonas putida KT2440 (brsynth/rptools), a genome-scale metabolic model of Pseudomonas putida KT2440. It holds 17 reactions and 16 genes.

1. R2966E388, EC 2.1.1.131
   precorrin-3B + S-adenosyl-L-methionine → 3 H(+) + precorrin-4 + S-adenosyl-L-homocysteine  (cytoplasm)
   Genes: Q88DJ9_PSEPK

2. R28D0E649, EC 2.1.1.133
   precorrin-4 + S-adenosyl-L-methionine → precorrin-5 + S-adenosyl-L-homocysteine  (cytoplasm)
   Genes: Q88HF0_PSEPK

3. R314DFEED, EC 2.1.1.152
   precorrin-5 + S-adenosyl-L-methionine + H2O → 2 H(+) + precorrin-6A + S-adenosyl-L-homocysteine + acetate  (cytoplasm)
   Genes: Q88GG1_PSEPK

4. RB1781A0A, EC 1.3.1.54
   2 H(+) + precorrin-6A + NADPH → precorrin-6B + NADP(+)  (cytoplasm)
   Genes: Q88DJ3_PSEPK

5. R42DD0B4D, EC 2.1.1.132
   precorrin-6B + 2 S-adenosyl-L-methionine → 3 H(+) + CO2 + precorrin-8X + 2 S-adenosyl-L-homocysteine  (cytoplasm)
   Genes: Q88DJ5_PSEPK

6. R3880A67D, EC 5.4.99.61
   3 H(+) + precorrin-8X → hydrogenobyrinate  (cytoplasm)
   Genes: Q88DJ7_PSEPK

7. RAEE64179, EC 6.3.5.10
   4 H2O + 4 ATP + 4 L-glutamine + Adenosyl cobyrinate diamide → 10 H(+) + 4 ADP + adenosylcob(III)yrate + 4 L-glutamate + 4 phosphate  (cytoplasm)
   Genes: COBQ_PSEPK

8. R6C24FF7D, EC 6.3.1.10
   (R)-1-aminopropan-2-yl phosphate + ATP + adenosylcob(III)yrate → H(+) + ADP + adenosylcob(III)inamide phosphate + phosphate  (cytoplasm)
   Genes: Q88M98_PSEPK and Q88M99_PSEPK

9. R5B05460D, EC 2.7.7.62
   H(+) + GTP + adenosylcob(III)inamide phosphate → diphosphate + adenosylcob(III)inamide-GDP  (cytoplasm)
   Genes: Q88M96_PSEPK

10. R83229072, EC 2.7.8.26
   H(+) + adenosylcob(III)inamide-GDP + alpha-ribazole → GMP + Calomide  (cytoplasm)
   Genes: COBS_PSEPK

11. R79A69BC7, EC 6.3.1.10
   (R)-1-aminopropan-2-ol + ATP + adenosylcob(III)yrate → ADP + phosphate + Adenosyl cobinamide  (cytoplasm)
   Genes: Q88M98_PSEPK and Q88M99_PSEPK

12. RBFEF09D, EC 2.7.1.156
   ATP + Adenosyl cobinamide → 2 H(+) + ADP + adenosylcob(III)inamide phosphate  (cytoplasm)
   Genes: Q88M96_PSEPK

13. RBC409419, EC 2.4.2.21
   5,6-dimethylbenzimidazole + nicotinate beta-D-ribonucleotide → H(+) + alpha-ribazole 5'-phosphate + nicotinate  (cytoplasm)
   Genes: COBT_PSEPK

14. RA8497557, EC 3.1.3.73
   alpha-ribazole 5'-phosphate + H2O → alpha-ribazole + phosphate  (cytoplasm)
   Genes: Q88M94_PSEPK

15. RC2158FA0, EC 2.1.1.107
   2 S-adenosyl-L-methionine + uroporphyrinogen III → H(+) + 2 S-adenosyl-L-homocysteine + precorrin-2  (cytoplasm)
   Genes: CYSG_PSEPK or Q88L45_PSEPK

16. R8CC7D447, EC 2.1.1.130
   S-adenosyl-L-methionine + precorrin-2 → H(+) + precorrin-3A + S-adenosyl-L-homocysteine  (cytoplasm)
   Genes: Q88DJ8_PSEPK

17. RC5502FE5, EC 1.3.1.76
   precorrin-2 + NAD(+) → 2 H(+) + NADH + sirohydrochlorin  (cytoplasm)
   Genes: CYSG_PSEPK